output_pathwaytools_ec042 (PaulineGHG/aucomana): adenosylcobinamideGDP salvage from cobinamide II
Organism: an organism or community that the file does not name
4 reactions and 4 genes.

1. bifunctional adenosylcobalamin biosynthesis protein [includes adenosylcobinamide kinase; adenosylcobinamide-phosphate guanylyltransferase]
   H+ + adenosyl-cobinamide phosphate + GTP -> adenosylcobinamide-GDP + diphosphate  (cytosol)
   Genes: EC042_2231

2. RXN-19338
   a [reduced flavoprotein] + 2 [corrinoid adenosyltranferase]-cob(II)inamide -> an [oxidized flavoprotein] + 2 H+ + 2 [corrinoid adenosyltranferase]-cob(I)inamide  (cytosol)

3. ethanolamine utilization cobalamin adenosyltransferase
   2 ATP + 2 [corrinoid adenosyltranferase]-cob(I)inamide -> 2 adenosylcobinamide + 2 triphosphate + 2 a  (cytosol)
   Genes: (EC042_2658) or (EC042_0748) or (EC042_1395)

4. ethanolamine utilization cobalamin adenosyltransferase
   cob(II)inamide + a -> [corrinoid adenosyltranferase]-cob(II)inamide  (cytosol)
   Genes: (EC042_2658) or (EC042_0748) or (EC042_1395)